Aminobenzoate degradation - Salmonella enterica subsp. enterica serovar Bareilly
KEGG pathway seeb00627
Organism: Salmonella enterica subsp. enterica serovar Bareilly (Prokaryotes > Bacteria > Enterobacteria > Salmonella)
Genes are placed on KEGG's reference pathway by orthology. The organism may not use every step.
Class: Metabolism > Xenobiotics biodegradation and metabolism

## Reactions
- Benzoyl phosphate => Benzoate. Benzoyl phosphate + H2O <=> Benzoate + Orthophosphate (R01421, EC 3.6.1.7). Catalysed by acylphosphatase: SEEB0189_014155.
- Phenol => 4-Hydroxybenzoate. 4-Hydroxybenzoate <=> Phenol + CO2 (R01238, EC 4.1.1.61). Catalysed by vanillate/4-hydroxybenzoate decarboxylase subunit C: SEEB0189_005545; flavin prenyltransferase: SEEB0189_005550, SEEB0189_007795; vanillate/4-hydroxybenzoate decarboxylase subunit D: SEEB0189_005540.
- 3-Hydroxy-5-oxohexanoate => 3-Hydroxy-5-oxohexanoyl-CoA. 3-Hydroxy-5-oxohexanoate + Acetyl-CoA <=> 3-Hydroxy-5-oxohexanoyl-CoA + Acetate (R07832, EC 2.8.3.8). Catalysed by acetate CoA-transferase: SEEB0189_012750.
